TCA Cycle (SMP0518214)

Organism: Fusobacterium periodonticum 1_1_41FAA
Category: Metabolite Pathway / Metabolic
Propagated by homology from SMP0000802

Description
The citric acid cycle (also named tricarboxylic acid (TCA) cycle or the Krebs cycle), is a collection of 9 enzyme-catalyzed chemical reactions that occur in all living cells undergoing aerobic respiration. The citric acid cycle itself was officially identified in 1937 by Hans Adolf Krebs, who received the Nobel Prize for this discovery in 1953. In eukaryotes, the citric acid cycle occurs in the mitochondria. In prokaryotes, the TCA cycle occurs in the cytoplasm. The TCA cycle starts with acetyl-CoA, which is the “fuel†for the entire cycle. This important molecule comes from the breakdown of glycogen (a stored form of glucose), fats, and many amino acids. At beginning, acetyl-CoA first transfers its 2-carbon acetyl group to the 4-carbon acceptor compound called oxaloacetate to form the 6-carbon compound (citrate) for which the cycle is named. The resulting citrate will have numbers of chemical transformations, whereby it loses one carboxyl group (leading to the 5-carbon compound called alpha-ketoglutarate) and then a second carboxyl group (leading to the 4-carbon compound called succinate). Succinate molecule is further oxidized to fumarate, then malate and finally oxaloacetate. The regeneration of the 4-carbon oxaloacetate, allows the TCA cycle to continue. Oxidation step generates energy that is transferring energy-rich electrons for NAD+ to form NADH in TCA cycle. Each acetyl group will generate 3 NADH in TCA cycle.